Lactobacillus helveticus CIRM-BIA 953 (Tjmoutinho/Lactobacillus): Pentose phosphate pathway
Organism: Lactobacillus helveticus
14 reactions and 14 genes.
The model file names no subsystems; reactions are grouped by the subsystem or pathway that their identifiers have in BiGG, VMH, KEGG or MetaCyc, so a group may be only a fragment of its pathway.

1. ATP:D-ribose 5-phosphotransferase, EC 2.7.1.15
   ATP + D-Ribose <-> ADP + H+ + ribose-5-phosphate  (cytosol)
   Genes: 1226335_._3_._peg_._969

2. ATP:D-ribose-5-phosphate diphosphotransferase, EC 2.7.6.1
   ATP + ribose-5-phosphate <-> AMP + H+ + PRPP  (cytosol)
   Genes: 1226335_._3_._peg_._1496 or 1226335_._3_._peg_._871

3. D-Ribose 1,5-phosphomutase, EC 5.4.2.2, 5.4.2.7
   Ribose 1-phosphate <-> ribose-5-phosphate  (cytosol)
   Genes: 1226335_._3_._peg_._1417

4. ATP:2-dehydro-3-deoxy-D-gluconate 6-phosphotransferase, EC 2.7.1.178, 2.7.1.45
   ATP + 2-keto-3-deoxygluconate <-> ADP + H+ + 2-Keto-3-deoxy-6-phosphogluconate  (cytosol)
   Genes: 1226335_._3_._peg_._1585

5. ATP:(R)-glycerate 2-phosphotransferase, EC 2.7.1.-, 2.7.1.165, 2.7.1.31
   ATP + Glycerate <-> ADP + H+ + 2-Phospho-D-glycerate  (cytosol)
   Genes: 1226335_._3_._peg_._193

6. 2-deoxy-D-ribose-5-phosphate acetaldehyde-lyase (D-glyceraldehyde-3-phosphate-forming), EC 4.1.2.4
   deoxyribose-5-phosphate <-> Acetaldehyde + Glyceraldehyde3-phosphate  (cytosol)
   Genes: 1226335_._3_._peg_._1289

7. Deoxyribokinase, EC 2.7.1.15
   ADP + H+ + deoxyribose-5-phosphate <-> ATP + Thyminose  (cytosol)
   Genes: 1226335_._3_._peg_._969

8. ATP:D-Gluconate 6-phosphotransferase, EC 2.7.1.12
   ATP + GLCN <-> ADP + H+ + 6-Phospho-D-gluconate  (cytosol)
   Genes: 1226335_._3_._peg_._1256 or 1226335_._3_._peg_._1256

9. 6-Phospho-D-gluconate:NADP+ 2-oxidoreductase (decarboxylating), EC 1.1.1.351, 1.1.1.44
   NADP + 6-Phospho-D-gluconate -> NADPH + CO2 + D-Ribulose5-phosphate  (cytosol)
   Genes: 1226335_._3_._peg_._1642

10. D-Ribulose-5-phosphate 3-epimerase, EC 5.1.3.1
   D-Ribulose5-phosphate <-> D-Xylulose5-phosphate  (cytosol)
   Genes: 1226335_._3_._peg_._2250

11. D-Xylulose 5-phosphate D-glyceraldehyde-3-phosphate-lyase (adding phosphate; acetyl-phosphate-forming), EC 4.1.2.22, 4.1.2.9
   Phosphate + D-Xylulose5-phosphate -> H2O + Glyceraldehyde3-phosphate + Acetylphosphate  (cytosol)
   Genes: 1226335_._3_._peg_._2566 or 1226335_._3_._peg_._908

12. D-ribose-5-phosphate aldose-ketose-isomerase, EC 5.3.1.6
   D-Ribulose5-phosphate -> ribose-5-phosphate  (cytosol)

13. beta-D-Glucose-6-phosphate:NADP+ 1-oxoreductase, EC 1.1.1.49
   NADP + beta-D-Glucose 6-phosphate <-> NADPH + H+ + 6-phospho-D-glucono-1-5-lactone  (cytosol)
   Genes: 1226335_._3_._peg_._1317

14. 6-Phospho-D-glucono-1,5-lactone lactonohydrolase, EC 3.1.1.31
   H2O + 6-phospho-D-glucono-1-5-lactone -> H+ + 6-Phospho-D-gluconate  (cytosol)
   Genes: 1226335_._3_._peg_._148

Genes: 1226335_._3_._peg_._969, 1226335_._3_._peg_._1585, 1226335_._3_._peg_._2250, 1226335_._3_._peg_._193, 1226335_._3_._peg_._148, 1226335_._3_._peg_._1289, 1226335_._3_._peg_._1496, 1226335_._3_._peg_._871, 1226335_._3_._peg_._1642, 1226335_._3_._peg_._2566, 1226335_._3_._peg_._908, 1226335_._3_._peg_._1256, 1226335_._3_._peg_._1317, 1226335_._3_._peg_._1417